Path2Models BMID000000141552: Polycyclic aromatic hydrocarbon degradation
Organism: Porphyromonas gingivalis (strain ATCC BAA-308 / W83)
3 reactions and 1 gene.
The model assigns no subsystems; reactions are grouped by the KEGG pathway of their KEGG reaction, so a group may be only a fragment of its pathway. Arrows are two-way because the pipeline did not curate directions.

1. R05657, EC 2.1.1.-
   1-phenanthrol + CH3-R <-> L-argininium(1+) + 1-methoxyphenanthrene  (intracellular)
   Genes: PG1730
   KEGG R05657

2. R09180, EC 2.1.1.-
   CH3-R + 1-Hydroxy-6-methoxypyrene <-> 1,6-Dimethoxypyrene + L-argininium(1+)  (intracellular)
   Genes: PG1730
   KEGG R09180

3. R09177, EC 2.1.1.-
   H(+) + S-adenosyl-L-homocysteine + 1-Methoxypyrene <-> S-adenosyl-L-methionine + 1-Hydroxypyrene  (intracellular)
   Genes: PG1730
   KEGG R09177